One subsystem of KBase model GCF_001908775.1, a genome-scale metabolic model of Xanthomonas hortorum pv. gardneri: 5 reactions and 10 genes.
The model file names no subsystems; reactions are grouped by the subsystem or pathway that their identifiers have in BiGG, VMH, KEGG or MetaCyc, so a group may be only a fragment of its pathway.

reaction | equation | compartment | EC | gene rule | PMID
(S)-3-Hydroxybutanoyl-CoA:NAD+ oxidoreductase | NAD + (S)-3-Hydroxybutyryl-CoA ⇌ NADH + H+ + Acetoacetyl-CoA | cytosol | 1.1.1.211, 1.1.1.35 | BI317_RS12720 and BI317_RS07680 and BI317_RS07730 | -
Acetyl-CoA:acetyl-CoA C-acetyltransferase | 2 Acetyl-CoA ⇌ CoA + Acetoacetyl-CoA | cytosol | 2.3.1.9 | (BI317_RS07895 and BI317_RS12725 and BI317_RS23720) or (BI317_RS22045 and BI317_RS07895 and BI317_RS12725 and BI317_RS23720) | -
(S)-3-Hydroxybutanoyl-CoA 3-epimerase | (S)-3-Hydroxybutyryl-CoA ⇌ (R)-3-Hydroxybutanoyl-CoA | cytosol | 5.1.2.3 | BI317_RS07730 | -
(S)-3-Hydroxybutanoyl-CoA hydro-lyase | (S)-3-Hydroxybutyryl-CoA ⇌ H2O + Crotonyl-CoA | cytosol | 4.2.1.-, 4.2.1.17, 4.2.1.55 | BI317_RS07245 and BI317_RS05235 and BI317_RS12720 and BI317_RS07730 | -
Butanoyl-CoA:oxygen 2-oxidoreductase | Crotonyl-CoA + FADH2 → FAD + H+ + Butyryl-CoA | cytosol | 1.3.3.6, 1.3.8.1, 1.3.99.- | BI317_RS23455 | -

Genes: BI317_RS12720, BI317_RS07680, BI317_RS07730, BI317_RS07895, BI317_RS12725, BI317_RS23720, BI317_RS22045, BI317_RS23455, BI317_RS07245, BI317_RS05235

Subsystem: Fatty Acid Degradation